Organism: Saccharomyces cerevisiae
Category: Metabolite Pathway / Metabolic

Reactions and transport:
1. Hydrogen Ion + Glycerone phosphate + NADPH => NADP + Glycerol 3-phosphate
2. (2E)-Hexadecenoyl-CoA + Glycerol 3-phosphate => Coenzyme A + 1-palmitoylglycerol 3-phosphate; catalysed by Glycerol-3-phosphate O-acyltransferase (GPT2, SCT1)
3. Palmityl-CoA + 1-palmitoylglycerol 3-phosphate => Coenzyme A + PA(10:0/14:0); catalysed by oleoyl-CoA: lysophosphatidate acyltransferase (LOA1, ALE1, TGL4, SLC1, TGL5)
4. Transport: PA(10:0/14:0) [Mitochondrial Outer Membrane] => PA(10:0/14:0) [Inner Membrane]; transporter: Ups1/Mdm35p heterodimer (UPS1, MDM35)
5. Transport: PA(10:0/14:0) [Endoplasmic Reticulum] => PA(10:0/14:0) [Mitochondrial Outer Membrane]; transporter: ERMES COMPLEX (MMM1, MDM12, MDM10, MDM34)
6. PA(10:0/14:0) + Cytidine triphosphate + Hydrogen Ion => CDP-DG(10:0/14:0) + Pyrophosphate; catalysed by Phosphatidate cytidylyltransferase (CDS1, TAM41); EC 2.7.7.41
7. CDP-DG(10:0/14:0) + Glycerol 3-phosphate => Cytidine monophosphate + PGP(16:0/16:0) + Hydrogen Ion; catalysed by CDP-diacylglycerol--glycerol-3-phosphate 3-phosphatidyltransferase (PGS1); EC 2.7.8.5
8. Water + PGP(16:0/16:0) => PG(16:0/16:0) + Phosphate; catalysed by Phosphatidylglycerophosphatase GEP4, mitochondrial (GEP4); EC 3.1.3.27
9. PG(16:0/16:0) + CDP-DG(16:1(9Z)/24:0) => Cytidine monophosphate + Hydrogen Ion + CL(10:0/14:0/16:1(9Z)/24:0); catalysed by Cardiolipin synthase (CMP-forming) (CRD1); EC 2.7.8.41
10. CL(10:0/14:0/16:1(9Z)/24:0) => CL(10:0/14:0/16:1(9Z)/24:0) (the change is not specified)
11. CL(10:0/14:0/16:1(9Z)/24:0) => 1-MLCL(0:0/10:0/14:0/16:1(9Z)); catalysed by lipase Cldp1 (CENPK1137D_3078)
12. 1-MLCL(0:0/10:0/14:0/16:1(9Z)) => 2-MLCL(10:0/14:0/16:1(9Z)/0:0)
13. 2-MLCL(10:0/14:0/16:1(9Z)/0:0) => 2-MLCL(10:0/14:0/16:1(9Z)/0:0) (the change is not specified)
14. 2-MLCL(10:0/14:0/16:1(9Z)/0:0) => CL(10:0/14:0/16:1(9Z)/24:0); catalysed by transacylase Taz1p (CENPK1137D_1833)

Proteins:
Glycerol-3-phosphate O-acyltransferase 2 (GPT2, P36148); Glycerol-3-phosphate O-acyltransferase 1 (SCT1, P32784); acyl-CoA:lyso-phospholipid acyltransferase (ALE1, Q08548); Probable 1-acyl-sn-glycerol-3-phosphate acyltransferase (SLC1, P33333); Lipase 4 (TGL4, P36165); Lysophosphatidic acid:oleoyl-CoA acyltransferase 1 (LOA1, Q06508); Lipase 5 (TGL5, Q12043); CDP-diacylglycerol--glycerol-3-phosphate 3-phosphatidyltransferase (PGS1, P25578); Phosphatidate cytidylyltransferase, mitochondrial (TAM41, P53230); Phosphatidylglycerophosphatase GEP4, mitochondrial (GEP4, P38812); Protein UPS1, mitochondrial (UPS1, Q05776); Mitochondrial distribution and morphology protein 34 (MDM34, P53083); Phosphatidate cytidylyltransferase (CDS1, P38221); Mitochondrial distribution and morphology protein 35 (MDM35, O60200); Maintenance of mitochondrial morphology protein 1 (MMM1, P41800); Mitochondrial distribution and morphology protein 10 (MDM10, P18409); Mitochondrial distribution and morphology protein 12 (MDM12, Q92328); Cardiolipin synthase (CMP-forming) (CRD1, Q07560); lipase Cldp1 (CENPK1137D_3078, N1P9W4); transacylase Taz1p (CENPK1137D_1833, N1NWI7)

Metabolites:
(2E)-Hexadecenoyl-CoA; 1-MLCL(0:0/10:0/14:0/16:1(9Z)); 1-palmitoylglycerol 3-phosphate; 2-MLCL(10:0/14:0/16:1(9Z)/0:0); CDP-DG(10:0/14:0); CDP-DG(16:1(9Z)/24:0); CL(10:0/14:0/16:1(9Z)/24:0); Coenzyme A; Cytidine monophosphate; Cytidine triphosphate; Glycerol 3-phosphate; Glycerone phosphate; Hydrogen Ion; NADP; NADPH; PA(10:0/14:0); PG(16:0/16:0); PGP(16:0/16:0); Palmityl-CoA; Phosphate; Pyrophosphate; Water

Summary:
The biosynthesis of cardiolipin (CL) begins in the endoplasmic reticulum. Glycerone phosphate interacts with an NADPH resulting in the release of NADP and glycerol 3-phosphate. Glycerol 3-phosphate reacts with glycerol-3-phosphate O-acyltransferase resulting in the release of 1-acyl-sn-glycerol 3-phosphate (lysophosphatidic acid or LysoPA). The resulting compound reacts with an acyl-CoA via lysophosphatidate acyltransferase, resulting in the release of a phosphatidic acid (PA or 1,2-diacyl-sn-glycerol 3-phosphate). Phosphatidic acid is transported to the mitochondrial outer membrane. Once in, it gets transported into the mitochondrial inner membrane. The phosphatidic acid reacts with cytidine triphosphate through a phosphatidate cytidyltransferase resulting in the release of a CDP-diacylglycerol (CDP-DG). The resulting compound reacts with a glycerol 3-phosphate through a CDP-diacylglycerol-glycerol-3-phosphate 3-phosphatidyltransferase resulting in the release of cytidine monophosphate and phosphatidylglycerophosphate (PGP). PGP reacts with phosphatidylglycerophosphatase GEP4 resulting in the release of phosphatidylglycerol (PG). PG reacts with a CDP-DG through a cardiolipin synthase resulting in the release of CL and cytidine monophosphate. Cardiolipin remodelling begins with the removal of an acyl chain to form 1-monolysocardiolipin (1-MLCL) via the lipase Cld1p. This is followed by the enzyme Taz1p transferring an acyl chain from a phospholipid (e.g. phosphatidylcholine) to reform cardiolipin.

References:
PMID 8196651, PMID 7961476, PMID 15210723, PMID 7476212, PMID 8789261, PMID 9169874, PMID 11544256, PMID 8196765, PMID 24374639, PMID 7608137, PMID 1332308, PMID 8972579, PMID 8203164

Pathway: Cardiolipin Biosynthesis CL(10:0/14:0/16:1(9Z)/24:0) (SMP0003323, PW004121)